Glycerolipid metabolism in Toxoplasma gondii ME49
Subsystem of iTgo2020_krishnan (maureencarey/paradigm), a genome-scale metabolic model of Toxoplasma gondii ME49. It holds 14 reactions and 11 genes.

1. acyl-CoA:sn-glycerol-3-phosphate 1-O-acyltransferase, EC 2.3.1.15
   Acyl-CoA + sn-Glycerol 3-phosphate <-> CoA + 1-Acyl-sn-glycerol 3-phosphate  (cytosol)
   Genes: TGME49_256980

2. acyl-CoA:1-acyl-sn-glycerol-3-phosphate 2-O-acyltransferase, EC 2.3.1.51
   Acyl-CoA + 1-Acyl-sn-glycerol 3-phosphate -> CoA + Phosphatidate  (cytosol)
   Genes: TGME49_212130 or TGME49_240860 or TGME49_297640

3. 1,2-diacyl-sn-glycerol 3-phosphate phosphohydrolase, EC 3.1.3.4, 3.1.3.81
   H2O + Phosphatidate -> Orthophosphate + Diacylglycerol  (cytosol)
   Genes: TGME49_230690 or TGME49_247360

4. ATP:1,2-diacylglycerol 3-phosphotransferase, EC 2.7.1.107
   ATP + Diacylglycerol <-> ADP + Phosphatidate  (cytosol)
   Genes: TGME49_239250

5. Triacylglycerol acylhydrolase, EC 3.1.1.3
   H2O + Triacylglycerol <-> H+ + Diacylglycerol + FattyAcid  (cytosol)
   Genes: TGME49_212130 or TGME49_238200 or TGME49_250360

6. 1,2-diacyl-sn-glycerol acylhydrolase, EC 3.1.1.3
   H2O + Diacylglycerol <-> 1-Acylglycerol + FattyAcid  (cytosol)
   Genes: TGME49_212130 or TGME49_238200 or TGME49_250360

7. Glycerol:NAD+ oxidoreductase, EC 1.1.1.21, 1.1.1.72
   NAD+ + Glycerol <-> NADH + H+ + D-Glyceraldehyde  (cytosol)
   Genes: TGME49_273920

8. Glycerol:NADP+ oxidoreductase, EC 1.1.1.2, 1.1.1.21, 1.1.1.72
   NADP+ + Glycerol <-> NADPH + H+ + D-Glyceraldehyde  (cytosol)
   Genes: TGME49_273920

9. acyl-CoA:sn-glycerol-3-phosphate 1-O-acyltransferase, EC 2.3.1.15
   Acyl-CoA + sn-Glycerol 3-phosphate <-> CoA + 1-Acyl-sn-glycerol 3-phosphate  (mitochondria)
   Genes: TGME49_256980

10. acyl-CoA:sn-glycerol-3-phosphate 1-O-acyltransferase, EC 2.3.1.15
   Acyl-CoA + sn-Glycerol 3-phosphate <-> CoA + 1-Acyl-sn-glycerol 3-phosphate  (apicoplast)
   Genes: TGME49_270910

11. acyl-CoA:sn-glycerol-3-phosphate 1-O-acyltransferase
   Acyl-CoA + sn-Glycerol 3-phosphate <-> CoA + 1-Acyl-sn-glycerol 3-phosphate  (endoplasmic reticulum)
   Genes: TGME49_256980

12. acyl-CoA:1-acyl-sn-glycerol-3-phosphate 2-O-acyltransferase
   1-Acyl-sn-glycerol 3-phosphate + Acyl-CoA -> CoA + Phosphatidate  (endoplasmic reticulum)
   Genes: TGME49_212130 or TGME49_240860 or TGME49_297640

13. 1,2-diacyl-sn-glycerol 3-phosphate phosphohydrolase
   H2O + Phosphatidate -> Diacylglycerol + Orthophosphate  (endoplasmic reticulum)
   Genes: TGME49_230690 or TGME49_247360

14. ATP:1,2-diacylglycerol 3-phosphotransferase
   Diacylglycerol + ATP <-> ADP + Phosphatidate  (endoplasmic reticulum)
   Genes: TGME49_239250

Genes: TGME49_256980, TGME49_273920, TGME49_230690, TGME49_247360, TGME49_239250, TGME49_212130, TGME49_240860, TGME49_297640, TGME49_238200, TGME49_250360, TGME49_270910